One subsystem of filtered-Reactions.tbl (DriesClose/Validation-PaRMMoSaHN), a genome-scale metabolic model of an organism or community that the file does not name: 6 reactions and 2 genes.

- H2O + NAD + p-Hydroxybenzaldehyde <=> 2 H+ + NADH + 4-Hydroxybenzoate in the cytosol. 4-hydroxybenzaldehyde:NAD+ oxidoreductase (EC 1.2.1.64), encoded by BCPNCO_18690.
- H2O + NAD + Benzaldehyde <=> 2 H+ + NADH + Benzoate in the cytosol. Benzaldehyde:NAD+ oxidoreductase (EC 1.2.1.28), encoded by BCPNCO_18690.
- H2O + NADP + p-Tolualdehyde <=> 2 H+ + NADPH + Toluate in the cytosol. p-Methylbenzaldehyde:NADP+ oxidoreductase (EC 1.2.1.7), encoded by BCPNCO_18690 or BCPNCO_19415.
- H2O + NADP + o-Tolualdehyde <=> 2 H+ + NADPH + o-Toluate in the cytosol. rxn03934 (EC 1.2.1.7), encoded by BCPNCO_18690 or BCPNCO_19415.
- H2O + NADP + m-Tolualdehyde <=> 2 H+ + NADPH + m-toluate in the cytosol. rxn03935 (EC 1.2.1.7), encoded by BCPNCO_18690 or BCPNCO_19415.
- H2O + NAD + 3-Hydroxybenzaldehyde <=> 2 H+ + NADH + 3-Hydroxybenzoate in the cytosol. 3-hydroxybenzaldehyde:NAD+ oxidoreductase (EC 1.2.1.64), encoded by BCPNCO_18690.

Genes: BCPNCO_18690, BCPNCO_19415

Subsystem: 3-chlorotoluene degradation II